A KEGG organism pathway
Organism: Nannocystis punicea (Prokaryotes > Bacteria > Myxococcota > Nannocystis) (part 2 of 2)
Genes are placed on KEGG's reference pathway by orthology. The organism may not use every step.

Further reactions
  L-Serine <=> 5,10-Methylenetetrahydromethanopterin. L-Serine + 5,6,7,8-Tetrahydromethanopterin <=> 5,10-Methylenetetrahydromethanopterin + Glycine + H2O (R09099, EC 2.1.2.1). Catalysed by glycine hydroxymethyltransferase: O0S08_17195.
  2-Phospho-D-glycerate <=> 3-Phospho-D-glycerate (R01518, EC 5.4.2.12). Catalysed by 2,3-bisphosphoglycerate-independent phosphoglycerate mutase: gpmI (O0S08_08970).
  alpha-D-Glucose 6-phosphate <=> beta-D-Fructose 6-phosphate (R02740, EC 5.3.1.9). Catalysed by glucose-6-phosphate isomerase: O0S08_18800.
  4-Maleylacetoacetate <=> 4-Fumarylacetoacetate (R03181, EC 5.2.1.2). Catalysed by maleylacetoacetate isomerase: maiA (O0S08_17655).
  Formate <=> CO2. Formate + NAD+ <=> H+ + CO2 + NADH (R00519, EC 1.17.1.9). Catalysed by formate dehydrogenase major subunit: fdhF (O0S08_49300); formate dehydrogenase iron-sulfur subunit: O0S08_49305; formate dehydrogenase subunit delta: O0S08_49295; formate dehydrogenase subunit gamma: O0S08_49310.
  Benzoyl-CoA <=> 2,3-Epoxy-2,3-dihydrobenzoyl-CoA. Benzoyl-CoA + NADPH + H+ + Oxygen <=> 2,3-Epoxy-2,3-dihydrobenzoyl-CoA + NADP+ + H2O (R09555, EC 1.14.13.208). Catalysed by benzoyl-CoA 2,3-epoxidase subunit B: boxB (O0S08_50210).
  Benzoate <=> Benzoyl-CoA. ATP + Benzoate + CoA <=> AMP + Diphosphate + Benzoyl-CoA (R01422, EC 6.2.1.25). Catalysed by benzoate-CoA ligase: O0S08_10320.
  (2R,3S)-2,3-Dimethylmalate <=> Pyruvate. (2R,3S)-2,3-Dimethylmalate <=> Propanoate + Pyruvate (R01355, EC 4.1.3.32). Catalysed by 2,3-dimethylmalate lyase: O0S08_05205.
  S-(Hydroxymethyl)glutathione <=> S-Formylglutathione. S-(Hydroxymethyl)glutathione + NAD+ <=> S-Formylglutathione + NADH + H+ (R06983, EC 1.1.1.284). Catalysed by S-(hydroxymethyl)glutathione dehydrogenase / alcohol dehydrogenase: O0S08_23620.
  S-Formylglutathione <=> Formate. S-Formylglutathione + H2O <=> Formate + Glutathione (R00527, EC 3.1.2.12). Catalysed by S-formylglutathione hydrolase: fghA (O0S08_18220).
  D-Gluconic acid <=> 6-Phospho-D-gluconate. ATP + D-Gluconic acid <=> ADP + 6-Phospho-D-gluconate (R01737, EC 2.7.1.12). Catalysed by gluconokinase: O0S08_30135.
  L-Aspartate 4-semialdehyde <=> (2S,4S)-4-Hydroxy-2,3,4,5-tetrahydrodipicolinate. L-Aspartate 4-semialdehyde + Pyruvate <=> (2S,4S)-4-Hydroxy-2,3,4,5-tetrahydrodipicolinate + H2O (R10147, EC 4.3.3.7). Catalysed by 4-hydroxy-tetrahydrodipicolinate synthase: O0S08_05990, dapA (O0S08_43600).
  3-Hydroxypimeloyl-CoA <=> 3-Oxopimeloyl-CoA. 3-Hydroxypimeloyl-CoA + NAD+ <=> 3-Oxopimeloyl-CoA + NADH + H+ (R05305, EC 1.1.1.35). Catalysed by 3-hydroxyacyl-CoA dehydrogenase / enoyl-CoA hydratase / 3-hydroxybutyryl-CoA epimerase: O0S08_03770, O0S08_19475.
  3-Oxopimeloyl-CoA <=> Glutaryl-CoA. 3-Oxopimeloyl-CoA + CoA <=> Glutaryl-CoA + Acetyl-CoA (R05586, EC 2.3.1.16). Catalysed by acetyl-CoA acyltransferase: O0S08_19480.
  Xanthine <=> Urate. Xanthine + NAD+ + H2O <=> Urate + NADH + H+ (R02103, EC 1.17.1.4). Catalysed by xanthine dehydrogenase YagR molybdenum-binding subunit: O0S08_04260; xanthine dehydrogenase YagS FAD-binding subunit: O0S08_04265; xanthine dehydrogenase small subunit: xdhA (O0S08_48680); xanthine dehydrogenase large subunit: xdhB (O0S08_48685); xanthine dehydrogenase YagT iron-sulfur-binding subunit: O0S08_04270, O0S08_45145.
  Ammonia <=> L-Glutamine. ATP + L-Glutamate + Ammonia <=> ADP + Orthophosphate + L-Glutamine (R00253, EC 6.3.1.2). Catalysed by glutamine synthetase: O0S08_34700, O0S08_37735.
  Acrylic acid <=> Acrylamide. Acrylic acid + Ammonia <=> Acrylamide + H2O (R05551, EC 3.5.1.4). Catalysed by amidase: O0S08_06110, O0S08_29315, O0S08_41865.
  O-Succinyl-L-homoserine + Hydrogen sulfide <=> L-Homocysteine + Succinate (R01288, EC 2.5.1.48). Catalysed by cystathionine gamma-synthase: O0S08_14790.
  Methanethiol <=> Hydrogen sulfide. Methanethiol + Oxygen + H2O <=> Hydrogen sulfide + Formaldehyde + Hydrogen peroxide (R01851, EC 1.8.3.4). Catalysed by methanethiol oxidase: O0S08_01510.
  Methanethiol <=> Dimethyl sulfide. S-Adenosyl-L-methionine + Methanethiol <=> S-Adenosyl-L-homocysteine + Dimethyl sulfide (R11546, EC 2.1.1.334). Catalysed by methanethiol S-methyltransferase: O0S08_44095.
  Anthraniloyl-CoA <=> 2-Amino-5-oxocyclohex-1-enecarbonyl-CoA. Anthraniloyl-CoA + Oxygen + 2 NADH + 2 H+ <=> 2-Amino-5-oxocyclohex-1-enecarbonyl-CoA + H2O + 2 NAD+ (R03998, EC 1.14.13.40). Catalysed by anthraniloyl-CoA monooxygenase: O0S08_44060.
  Anthraniloyl-CoA <=> 2-Amino-5-oxocyclohex-1-enecarbonyl-CoA. Anthraniloyl-CoA + Oxygen + 2 NADPH + 2 H+ <=> 2-Amino-5-oxocyclohex-1-enecarbonyl-CoA + H2O + 2 NADP+ (R03999, EC 1.14.13.40). Catalysed by anthraniloyl-CoA monooxygenase: O0S08_44060.
  Thiosulfate <=> Sulfite. Thiosulfate + Cyanide ion <=> Sulfite + Thiocyanate (R01931, EC 2.8.1.1). Catalysed by thiosulfate/3-mercaptopyruvate sulfurtransferase: O0S08_06020.
  UDP-glucose <=> UDP-glucuronate. UDP-glucose + H2O + 2 NAD+ <=> UDP-glucuronate + 2 NADH + 2 H+ (R00286, EC 1.1.1.22). Catalysed by UDPglucose 6-dehydrogenase: O0S08_11780.
  Ethanol <=> Acetaldehyde. Ethanol + NADP+ <=> Acetaldehyde + NADPH + H+ (R00746, EC 1.1.1.2). Catalysed by alcohol dehydrogenase (NADP+): O0S08_31500, O0S08_34385.
  Ethanol <=> Acetaldehyde. Ethanol + NAD+ <=> Acetaldehyde + NADH + H+ (R00754, EC 1.1.1.1). Catalysed by S-(hydroxymethyl)glutathione dehydrogenase / alcohol dehydrogenase: O0S08_23620; alcohol dehydrogenase, propanol-preferring: O0S08_47045.
  D-Fructose 1-phosphate <=> Glycerone phosphate. D-Fructose 1-phosphate <=> Glycerone phosphate + D-Glyceraldehyde (R02568, EC 4.1.2.13). Catalysed by fructose-bisphosphate aldolase, class II: fbaA.
  beta-D-Glucose <=> D-Glucono-1,5-lactone. beta-D-Glucose + NAD+ <=> D-Glucono-1,5-lactone + NADH + H+ (R01520, EC 1.1.1.47). Catalysed by glucose 1-dehydrogenase: O0S08_30130.
  D-Glucono-1,5-lactone <=> D-Gluconic acid. D-Glucono-1,5-lactone + H2O <=> D-Gluconic acid (R01519, EC 3.1.1.17). Catalysed by gluconolactonase: O0S08_09950.
  beta-D-Glucose <=> D-Glucono-1,5-lactone. beta-D-Glucose + NADP+ <=> D-Glucono-1,5-lactone + NADPH + H+ (R01521, EC 1.1.1.47). Catalysed by glucose 1-dehydrogenase: O0S08_30130.
  beta-D-Glucose <=> beta-D-Glucose 6-phosphate. ATP + beta-D-Glucose <=> ADP + beta-D-Glucose 6-phosphate (R01600, EC 2.7.1.2). Catalysed by glucokinase: O0S08_22855.
  alpha-D-Glucose <=> alpha-D-Glucose 6-phosphate. ATP + alpha-D-Glucose <=> ADP + alpha-D-Glucose 6-phosphate (R01786, EC 2.7.1.2). Catalysed by glucokinase: O0S08_22855.
  Butanoyl-CoA <=> Crotonoyl-CoA. Butanoyl-CoA + FAD <=> FADH2 + Crotonoyl-CoA (R01175, EC 1.3.8.1). Catalysed by butyryl-CoA dehydrogenase: O0S08_16520.
  Benzoyl phosphate <=> Benzoate. Benzoyl phosphate + H2O <=> Benzoate + Orthophosphate (R01421, EC 3.6.1.7). Catalysed by acylphosphatase: O0S08_45215.
  Cholesterol <=> Cholest-4-en-3-one. Cholesterol + Oxygen <=> Cholest-4-en-3-one + Hydrogen peroxide (R01459, EC 1.1.3.6). Catalysed by cholesterol oxidase: O0S08_49940.
  Pyridoxine <=> Pyridoxal. Pyridoxine + NADP+ <=> Pyridoxal + NADPH + H+ (R01708, EC 1.1.1.65). Catalysed by pyridoxine 4-dehydrogenase: O0S08_06275.
  Pyridoxamine <=> Pyridoxal. Pyridoxamine + H2O + Oxygen <=> Pyridoxal + Ammonia + Hydrogen peroxide (R01710, EC 1.4.3.5). Catalysed by pyridoxamine 5'-phosphate oxidase: pdxH (O0S08_02540).
  Pyridoxine <=> Pyridoxal. Pyridoxine + Oxygen <=> Pyridoxal + Hydrogen peroxide (R01711, EC 1.4.3.5). Catalysed by pyridoxamine 5'-phosphate oxidase: pdxH.
  L-Homoserine <=> O-Phospho-L-homoserine. ATP + L-Homoserine <=> ADP + O-Phospho-L-homoserine (R01771, EC 2.7.1.39). Catalysed by homoserine kinase: O0S08_15070.
  O-Phospho-L-homoserine <=> L-Threonine. O-Phospho-L-homoserine + H2O <=> L-Threonine + Orthophosphate (R01466, EC 4.2.3.1). Catalysed by threonine synthase: thrC (O0S08_20865).
  L-Threonine <=> Glycine. L-Threonine <=> Glycine + Acetaldehyde (R00751, EC 4.1.2.48). Catalysed by threonine aldolase: O0S08_49000.
  L-Homoserine <=> L-Aspartate 4-semialdehyde. L-Homoserine + NAD+ <=> L-Aspartate 4-semialdehyde + NADH + H+ (R01773, EC 1.1.1.3). Catalysed by homoserine dehydrogenase: O0S08_46285.
  L-Homoserine <=> L-Aspartate 4-semialdehyde. L-Homoserine + NADP+ <=> L-Aspartate 4-semialdehyde + NADPH + H+ (R01775, EC 1.1.1.3). Catalysed by homoserine dehydrogenase: O0S08_46285.
  (4R,7R)-4-Isopropenyl-7-methyl-2-oxo-oxepanone <=> (3R)-6-Hydroxy-3-isopropenyl-heptanoate. (4R,7R)-4-Isopropenyl-7-methyl-2-oxo-oxepanone + H2O <=> (3R)-6-Hydroxy-3-isopropenyl-heptanoate (R06390, EC 3.1.1.83). Catalysed by epsilon-lactone hydrolase: O0S08_42605.
  epsilon-Caprolactone <=> 6-Hydroxyhexanoic acid. epsilon-Caprolactone + H2O <=> 6-Hydroxyhexanoic acid (R03751, EC 3.1.1.17, 3.1.1.83). Catalysed by gluconolactonase: O0S08_09950; epsilon-lactone hydrolase: O0S08_42605.
  N-Succinyl-LL-2,6-diaminoheptanedioate <=> LL-2,6-Diaminoheptanedioate. N-Succinyl-LL-2,6-diaminoheptanedioate + H2O <=> Succinate + LL-2,6-Diaminoheptanedioate (R02734, EC 3.5.1.18). Catalysed by succinyl-diaminopimelate desuccinylase: dapE (O0S08_37350).
  LL-2,6-Diaminoheptanedioate <=> meso-2,6-Diaminoheptanedioate (R02735, EC 5.1.1.7). Catalysed by diaminopimelate epimerase: dapF (O0S08_20210).
  meso-2,6-Diaminoheptanedioate <=> L-Lysine. meso-2,6-Diaminoheptanedioate <=> L-Lysine + CO2 (R00451, EC 4.1.1.20). Catalysed by diaminopimelate decarboxylase: O0S08_21225, lysA (O0S08_38265).
  D-Allose 6-phosphate <=> D-Allulose 6-phosphate (R09030, EC 5.3.1.6). Catalysed by ribose 5-phosphate isomerase B: rpiB, O0S08_22380.
  Geranoyl-CoA <=> 3-(4-Methylpent-3-en-1-yl)pent-2-enedioyl-CoA. ATP + Geranoyl-CoA + HCO3- <=> ADP + Orthophosphate + 3-(4-Methylpent-3-en-1-yl)pent-2-enedioyl-CoA (R03494, EC 6.4.1.5). Catalysed by geranyl-CoA carboxylase alpha subunit: O0S08_37810; geranyl-CoA carboxylase beta subunit: O0S08_37795.
  3-(4-Methylpent-3-en-1-yl)pent-2-enedioyl-CoA <=> 3-Hydroxy-3-(4-methylpent-3-en-1-yl)glutaryl-CoA. 3-Hydroxy-3-(4-methylpent-3-en-1-yl)glutaryl-CoA <=> 3-(4-Methylpent-3-en-1-yl)pent-2-enedioyl-CoA + H2O (R03493, EC 4.2.1.57). Catalysed by isohexenylglutaconyl-CoA hydratase: O0S08_37805.
  3-Hydroxy-3-(4-methylpent-3-en-1-yl)glutaryl-CoA <=> 7-Methyl-3-oxo-6-octenoyl-CoA. 3-Hydroxy-3-(4-methylpent-3-en-1-yl)glutaryl-CoA <=> 7-Methyl-3-oxo-6-octenoyl-CoA + Acetate (R08090, EC 4.1.3.4). Catalysed by hydroxymethylglutaryl-CoA lyase: O0S08_22630.
  7-Methyl-3-oxo-6-octenoyl-CoA <=> 5-Methylhex-4-enoyl-CoA + Acetyl-CoA. 7-Methyl-3-oxo-6-octenoyl-CoA + CoA <=> 5-Methylhex-4-enoyl-CoA + Acetyl-CoA (R08091, EC 2.3.1.16). Catalysed by acetyl-CoA acyltransferase: O0S08_19480.
  (2E)-5-Methylhexa-2,4-dienoyl-CoA <=> 3-Hydroxy-5-methylhex-4-enoyl-CoA. (2E)-5-Methylhexa-2,4-dienoyl-CoA + H2O <=> 3-Hydroxy-5-methylhex-4-enoyl-CoA (R08093, EC 4.2.1.17). Catalysed by 3-hydroxyacyl-CoA dehydrogenase / enoyl-CoA hydratase / 3-hydroxybutyryl-CoA epimerase: O0S08_03770, O0S08_19475.
  3-Hydroxy-5-methylhex-4-enoyl-CoA <=> 5-Methyl-3-oxo-4-hexenoyl-CoA. 3-Hydroxy-5-methylhex-4-enoyl-CoA + NAD+ <=> 5-Methyl-3-oxo-4-hexenoyl-CoA + NADH + H+ (R08094, EC 1.1.1.35). Catalysed by 3-hydroxyacyl-CoA dehydrogenase / enoyl-CoA hydratase / 3-hydroxybutyryl-CoA epimerase: O0S08_03770, O0S08_19475.
  5-Methyl-3-oxo-4-hexenoyl-CoA <=> 3-Methylcrotonyl-CoA. 5-Methyl-3-oxo-4-hexenoyl-CoA + CoA <=> 3-Methylcrotonyl-CoA + Acetyl-CoA (R08095, EC 2.3.1.16). Catalysed by acetyl-CoA acyltransferase: O0S08_19480.
  O-Phospho-L-serine <=> 3-Phosphonooxypyruvate. O-Phospho-L-serine + 2-Oxoglutarate <=> 3-Phosphonooxypyruvate + L-Glutamate (R04173, EC 2.6.1.52). Catalysed by phosphoserine aminotransferase: serC (O0S08_44775).
  2,3,4,5-Tetrahydrodipicolinate <=> (2S,4S)-4-Hydroxy-2,3,4,5-tetrahydrodipicolinate. 2,3,4,5-Tetrahydrodipicolinate + NAD+ + H2O <=> (2S,4S)-4-Hydroxy-2,3,4,5-tetrahydrodipicolinate + NADH + H+ (R04198, EC 1.17.1.8). Catalysed by 4-hydroxy-tetrahydrodipicolinate reductase: dapB (O0S08_43605).
  2,3,4,5-Tetrahydrodipicolinate <=> (2S,4S)-4-Hydroxy-2,3,4,5-tetrahydrodipicolinate. 2,3,4,5-Tetrahydrodipicolinate + NADP+ + H2O <=> (2S,4S)-4-Hydroxy-2,3,4,5-tetrahydrodipicolinate + NADPH + H+ (R04199, EC 1.17.1.8). Catalysed by 4-hydroxy-tetrahydrodipicolinate reductase: dapB.
  Protoanemonin <=> cis-Acetylacrylate. Protoanemonin + H2O <=> cis-Acetylacrylate (R05510, EC 3.1.1.45). Catalysed by carboxymethylenebutenolidase: O0S08_01895, O0S08_32780, O0S08_43215.
  2,3,4,5-Tetrahydrodipicolinate <=> N-Succinyl-2-L-amino-6-oxoheptanedioate. Succinyl-CoA + 2,3,4,5-Tetrahydrodipicolinate + H2O <=> CoA + N-Succinyl-2-L-amino-6-oxoheptanedioate (R04365, EC 2.3.1.117). Catalysed by 2,3,4,5-tetrahydropyridine-2,6-dicarboxylate N-succinyltransferase: O0S08_48950.
  N-Succinyl-LL-2,6-diaminoheptanedioate <=> N-Succinyl-2-L-amino-6-oxoheptanedioate. N-Succinyl-LL-2,6-diaminoheptanedioate + 2-Oxoglutarate <=> N-Succinyl-2-L-amino-6-oxoheptanedioate + L-Glutamate (R04475, EC 2.6.1.17). Catalysed by acetylornithine/N-succinyldiaminopimelate aminotransferase: O0S08_24930; N-succinyldiaminopimelate aminotransferase: O0S08_38555.
  cis-4-Carboxymethylenebut-2-en-4-olide <=> 2-Maleylacetate. cis-4-Carboxymethylenebut-2-en-4-olide + H2O <=> 2-Maleylacetate (R03893, EC 3.1.1.45). Catalysed by carboxymethylenebutenolidase: O0S08_01895, O0S08_32780, O0S08_43215.
  1,2-Dichloroethane <=> 2-Chloroethanol. 1,2-Dichloroethane + H2O <=> 2-Chloroethanol + Hydrochloric acid (R05284, EC 3.8.1.5). Catalysed by haloalkane dehalogenase: O0S08_36320.
  trans-1,3-Dichloropropene <=> trans-3-Chloro-2-propene-1-ol. trans-1,3-Dichloropropene + H2O <=> trans-3-Chloro-2-propene-1-ol + Hydrochloric acid (R05367, EC 3.8.1.5). Catalysed by haloalkane dehalogenase: O0S08_36320.
  trans-3-Chloro-2-propene-1-ol <=> trans-3-Chloroallyl aldehyde. trans-3-Chloro-2-propene-1-ol + NAD+ <=> trans-3-Chloroallyl aldehyde + NADH + H+ (R05233, EC 1.1.1.1). Catalysed by S-(hydroxymethyl)glutathione dehydrogenase / alcohol dehydrogenase: O0S08_23620; alcohol dehydrogenase, propanol-preferring: O0S08_47045.
  cis-1,3-Dichloropropene <=> cis-3-Chloro-2-propene-1-ol. cis-1,3-Dichloropropene + H2O <=> cis-3-Chloro-2-propene-1-ol + Hydrochloric acid (R05368, EC 3.8.1.5). Catalysed by haloalkane dehalogenase: O0S08_36320.
  cis-3-Chloro-2-propene-1-ol <=> cis-3-Chloroallyl aldehyde. cis-3-Chloro-2-propene-1-ol + NAD+ <=> cis-3-Chloroallyl aldehyde + NADH + H+ (R05234, EC 1.1.1.1). Catalysed by S-(hydroxymethyl)glutathione dehydrogenase / alcohol dehydrogenase: O0S08_23620; alcohol dehydrogenase, propanol-preferring: O0S08_47045.
  1,3,4,6-Tetrachloro-1,4-cyclohexadiene <=> 2,4,5-Trichloro-2,5-cyclohexadiene-1-ol. 1,3,4,6-Tetrachloro-1,4-cyclohexadiene + H2O <=> 2,4,5-Trichloro-2,5-cyclohexadiene-1-ol + Hydrochloric acid (R05369, EC 3.8.1.5). Catalysed by haloalkane dehalogenase: O0S08_36320.
  2,4,5-Trichloro-2,5-cyclohexadiene-1-ol <=> 2,5-Dichloro-2,5-cyclohexadiene-1,4-diol. 2,4,5-Trichloro-2,5-cyclohexadiene-1-ol + H2O <=> 2,5-Dichloro-2,5-cyclohexadiene-1,4-diol + Hydrochloric acid (R05370, EC 3.8.1.5). Catalysed by haloalkane dehalogenase: O0S08_36320.
  Benzoylacetyl-CoA <=> Benzoyl-CoA. Benzoylacetyl-CoA + CoA <=> Benzoyl-CoA + Acetyl-CoA (R05506, EC 2.3.1.16). Catalysed by acetyl-CoA acyltransferase: O0S08_19480.
  cis-2-Chloro-4-carboxymethylenebut-2-en-1,4-olide <=> 2-Chloromaleylacetate. cis-2-Chloro-4-carboxymethylenebut-2-en-1,4-olide + H2O <=> 2-Chloromaleylacetate (R05511, EC 3.1.1.45). Catalysed by carboxymethylenebutenolidase: O0S08_01895, O0S08_32780, O0S08_43215.
  trans-4-Carboxymethylenebut-2-en-4-olide <=> 2-Maleylacetate. trans-4-Carboxymethylenebut-2-en-4-olide + H2O <=> 2-Maleylacetate (R06838, EC 3.1.1.45). Catalysed by carboxymethylenebutenolidase: O0S08_01895, O0S08_32780, O0S08_43215.
  Cyanuric acid <=> 1-Carboxybiuret. Cyanuric acid + H2O <=> 1-Carboxybiuret (R12332, EC 3.5.2.15). Catalysed by cyanuric acid amidohydrolase: O0S08_44545.
  Ferulate <=> Feruloyl-CoA. Ferulate + CoA + ATP <=> Feruloyl-CoA + Products of ATP breakdown (R05744, EC 6.2.1.34). Catalysed by trans-feruloyl-CoA synthase: O0S08_29075.
  N-Cyclohexylformamide <=> Cyclohexyl isocyanide. N-Cyclohexylformamide <=> Cyclohexyl isocyanide + H2O (R05771, EC 4.2.1.103). Catalysed by cyclohexyl-isocyanide hydratase: O0S08_33200.
  (4S,7R)-4-Isopropenyl-7-methyl-2-oxo-oxepanone <=> (3S)-6-Hydroxy-3-isopropenyl-heptanoate. (4S,7R)-4-Isopropenyl-7-methyl-2-oxo-oxepanone + H2O <=> (3S)-6-Hydroxy-3-isopropenyl-heptanoate (R06392, EC 3.1.1.83). Catalysed by epsilon-lactone hydrolase: O0S08_42605.
  2,5-Dichloro-carboxymethylenebut-2-en-4-olide <=> 2,5-Dichloro-4-oxohex-2-enedioate. 2,5-Dichloro-carboxymethylenebut-2-en-4-olide + H2O <=> 2,5-Dichloro-4-oxohex-2-enedioate (R06835, EC 3.1.1.45). Catalysed by carboxymethylenebutenolidase: O0S08_01895, O0S08_32780, O0S08_43215.
  1-Hydroxymethylnaphthalene <=> 1-Naphthaldehyde. 1-Hydroxymethylnaphthalene + NAD+ <=> 1-Naphthaldehyde + NADH + H+ (R06917, EC 1.1.1.1). Catalysed by S-(hydroxymethyl)glutathione dehydrogenase / alcohol dehydrogenase: O0S08_23620; alcohol dehydrogenase, propanol-preferring: O0S08_47045.
  (2-Naphthyl)methanol <=> 2-Naphthaldehyde. (2-Naphthyl)methanol + NAD+ <=> 2-Naphthaldehyde + NADH + H+ (R06927, EC 1.1.1.1). Catalysed by S-(hydroxymethyl)glutathione dehydrogenase / alcohol dehydrogenase: O0S08_23620; alcohol dehydrogenase, propanol-preferring: O0S08_47045.
  2-Phenylacetamide <=> Phenylacetic acid. 2-Phenylacetamide + H2O <=> Phenylacetic acid + Ammonia (R02540, EC 3.5.1.4). Catalysed by amidase: O0S08_06110, O0S08_29315, O0S08_41865.
  beta-1,2,3,4,5,6-Hexachlorocyclohexane <=> beta-2,3,4,5,6-Pentachlorocyclohexanol. beta-1,2,3,4,5,6-Hexachlorocyclohexane + H2O <=> beta-2,3,4,5,6-Pentachlorocyclohexanol + Hydrochloric acid (R07669, EC 3.8.1.5). Catalysed by haloalkane dehalogenase: O0S08_36320.
  beta-2,3,4,5,6-Pentachlorocyclohexanol <=> beta-2,3,5,6-Tetrachloro-1,4-cyclohexanediol. beta-2,3,4,5,6-Pentachlorocyclohexanol + H2O <=> beta-2,3,5,6-Tetrachloro-1,4-cyclohexanediol + Hydrochloric acid (R07670, EC 3.8.1.5). Catalysed by haloalkane dehalogenase: O0S08_36320.
  Thiobenzamide <=> Thiobenzamide S-oxide. Thiobenzamide + Oxygen + NADPH + H+ <=> Thiobenzamide S-oxide + NADP+ + H2O (R07836, EC 1.14.13.-). Catalysed by monooxygenase: O0S08_34470.
  Thiobenzamide S-oxide <=> Thiobenzamide S,S-dioxide. Thiobenzamide S-oxide + NADPH + H+ + Oxygen <=> Thiobenzamide S,S-dioxide + NADP+ + H2O (R07837, EC 1.14.13.-). Catalysed by monooxygenase: O0S08_34470.
  Benzamide <=> Benzoate. Benzamide + H2O <=> Benzoate + Ammonia (R05590, EC 3.5.1.4). Catalysed by amidase: O0S08_06110, O0S08_29315, O0S08_41865.
  Trinitrotoluene <=> 4-Hydroxylamino-2,6-dinitrotoluene. Trinitrotoluene + 2 NADPH + 2 H+ <=> 4-Hydroxylamino-2,6-dinitrotoluene + 2 NADP+ + H2O (R08014, EC 1.-.-.-). Catalysed by N-ethylmaleimide reductase: O0S08_11545, O0S08_41530.
  Trinitrotoluene <=> 4-Hydroxylamino-2,6-dinitrotoluene. Trinitrotoluene + 2 NADH + 2 H+ <=> 4-Hydroxylamino-2,6-dinitrotoluene + 2 NAD+ + H2O (R08017, EC 1.-.-.-). Catalysed by N-ethylmaleimide reductase: O0S08_11545, O0S08_41530.
  Trinitrotoluene <=> 2-Hydroxylamino-4,6-dinitrotoluene. Trinitrotoluene + 2 NADH + 2 H+ <=> 2-Hydroxylamino-4,6-dinitrotoluene + 2 NAD+ + H2O (R08042, EC 1.-.-.-). Catalysed by N-ethylmaleimide reductase: O0S08_11545, O0S08_41530.
  Links (R)-(+)-Citronellal and Citronellate. (R)-(+)-Citronellal + NAD+ + H2O <=> Citronellate + NADH + H+ (R08087, EC 1.2.1.-). Catalysed by citronellol/citronellal dehydrogenase: O0S08_37790; citronellol/citronellal dehydrogenase: O0S08_48775.
  Citronellyl-CoA <=> Geranoyl-CoA. Citronellyl-CoA + Acceptor <=> Geranoyl-CoA + Reduced acceptor (R08089, EC 1.3.99.-). Catalysed by citronellyl-CoA dehydrogenase: O0S08_37800.
  Links (S)-(-)-Citronellal and Citronellate. (S)-(-)-Citronellal + NAD+ + H2O <=> Citronellate + NADH + H+ (R08096, EC 1.2.1.-). Catalysed by citronellol/citronellal dehydrogenase: O0S08_37790; citronellol/citronellal dehydrogenase: O0S08_48775.
  5-Fluoromuconolactone <=> 2-Maleylacetate. 5-Fluoromuconolactone + H2O <=> 2-Maleylacetate + Hydrofluoric acid (R08120, EC 3.1.1.45). Catalysed by carboxymethylenebutenolidase: O0S08_01895, O0S08_32780, O0S08_43215.
  4-Fluoromuconolactone <=> 2-Maleylacetate. 4-Fluoromuconolactone + H2O <=> 2-Maleylacetate + Hydrofluoric acid (R08121, EC 3.1.1.45). Catalysed by carboxymethylenebutenolidase: O0S08_01895, O0S08_32780, O0S08_43215.
  2,3,5-Trichlorodienelactone <=> 2,3,5-Trichloromaleylacetate. 2,3,5-Trichlorodienelactone + H2O <=> 2,3,5-Trichloromaleylacetate (R09136, EC 3.1.1.45). Catalysed by carboxymethylenebutenolidase: O0S08_01895, O0S08_32780, O0S08_43215.
  3-Chloro-2-methyldienelactone <=> 3-Chloro-2-methylmaleylacetate. 3-Chloro-2-methyldienelactone + H2O <=> 3-Chloro-2-methylmaleylacetate (R09220, EC 3.1.1.45). Catalysed by carboxymethylenebutenolidase: O0S08_01895, O0S08_32780, O0S08_43215.
  2-Chloro-5-methyl-cis-dienelactone <=> 2-Chloro-5-methylmaleylacetate. 2-Chloro-5-methyl-cis-dienelactone + H2O <=> 2-Chloro-5-methylmaleylacetate (R09222, EC 3.1.1.45). Catalysed by carboxymethylenebutenolidase: O0S08_01895, O0S08_32780, O0S08_43215.
  Links beta-Citronellol and (R)-(+)-Citronellal. beta-Citronellol + NAD+ <=> (R)-(+)-Citronellal + NADH + H+ (R10125, EC 1.1.1.-). Catalysed by citronellol/citronellal dehydrogenase: O0S08_37790; citronellol/citronellal dehydrogenase: O0S08_48775.
  Links (-)-Citronellol and (S)-(-)-Citronellal. (-)-Citronellol + NAD+ <=> (S)-(-)-Citronellal + NADH + H+ (R10126, EC 1.1.1.-). Catalysed by citronellol/citronellal dehydrogenase: O0S08_37790; citronellol/citronellal dehydrogenase: O0S08_48775.
  3,24-Dioxocholest-4-en-26-oyl-CoA <=> 3-Oxochol-4-en-24-oyl-CoA. 3,24-Dioxocholest-4-en-26-oyl-CoA + CoA <=> 3-Oxochol-4-en-24-oyl-CoA + Propanoyl-CoA (R13467, EC 2.3.1.16). Catalysed by acetyl-CoA acyltransferase: O0S08_19480.
  3,22-Dioxochol-4-en-24-oyl-CoA <=> 3-Oxopregnene-20-carboxyl-CoA. 3,22-Dioxochol-4-en-24-oyl-CoA + CoA <=> 3-Oxopregnene-20-carboxyl-CoA + Acetyl-CoA (R13471, EC 2.3.1.16). Catalysed by acetyl-CoA acyltransferase: O0S08_19480.
  3-[(3aS,4S,5R,7aS)-5-Hydroxy-7a-methyl-1-oxooctahydro-1H-inden-4-yl]-3-oxopropanoyl-CoA <=> (3aS,4S,5R,7aS)-5-Hydroxy-7a-methyl-1-oxooctahydro-1H-indene-4-carboxyl-CoA + Acetyl-CoA. 3-[(3aS,4S,5R,7aS)-5-Hydroxy-7a-methyl-1-oxooctahydro-1H-inden-4-yl]-3-oxopropanoyl-CoA + CoA <=> (3aS,4S,5R,7aS)-5-Hydroxy-7a-methyl-1-oxooctahydro-1H-indene-4-carboxyl-CoA + Acetyl-CoA (R13479, EC 2.3.1.16). Catalysed by acetyl-CoA acyltransferase: O0S08_19480.
  9-Carboxy-6-methyl-3,7-dioxononanoyl-CoA <=> 7-Carboxy-4-methyl-5-oxoheptanoyl-CoA. 9-Carboxy-6-methyl-3,7-dioxononanoyl-CoA + CoA <=> 7-Carboxy-4-methyl-5-oxoheptanoyl-CoA + Acetyl-CoA (R13483, EC 2.3.1.16). Catalysed by acetyl-CoA acyltransferase: O0S08_19480.

Other genes on the map
  O0S08_12190: 2Fe-2S iron-sulfur cluster-binding protein [K04755]
  O0S08_15810: LLM class flavin-dependent oxidoreductase [K17228; EC 1.14.14.35]

This pathway is Microbial metabolism in diverse environments - Nannocystis punicea.
KEGG pathway nann01120

Modules complete in this genome
  Pentose phosphate pathway, non-oxidative phase, fructose-6P => ribose-5P (M00007)

Related pathways
  Glycolysis / Gluconeogenesis; Citrate cycle (TCA cycle); Pentose phosphate pathway; Fructose and mannose metabolism; Ascorbate and aldarate metabolism; Purine metabolism; Glycine, serine and threonine metabolism; Lysine biosynthesis; Lysine degradation; Tyrosine metabolism; Phenylalanine metabolism; Chlorocyclohexane and chlorobenzene degradation; Benzoate degradation; Fluorobenzoate degradation; Inositol phosphate metabolism; Pyruvate metabolism; Xylene degradation; Toluene degradation; Chloroalkane and chloroalkene degradation; Naphthalene degradation; Aminobenzoate degradation; Glyoxylate and dicarboxylate metabolism; Nitrotoluene degradation; Styrene degradation; Methane metabolism; Vitamin B6 metabolism; Nicotinate and nicotinamide metabolism; Limonene degradation; Pinene, camphor and geraniol degradation; Nitrogen metabolism; Sulfur metabolism; Caprolactam degradation
